Pathway: Fructose and mannose metabolism - Novosphingobium sp. Gsoil 351
KEGG pathway nog00051
Organism: Novosphingobium sp. Gsoil 351 (Prokaryotes > Bacteria > Alphaproteobacteria > Novosphingobium)
Derived from the reference map by orthology, which does not show that the pathway is active here.
Only part of this genome's gene assignments is listed here.
Class: Metabolism > Carbohydrate metabolism

GDP-Man biosynthesis, Fru-6P => GDP-Man (module M01000, complete in this genome)
Step 1: D-Fructose 6-phosphate <=> D-Mannose 6-phosphate. D-Mannose 6-phosphate <=> D-Fructose 6-phosphate (R00772, EC 5.3.1.8). Catalysed by mannose-6-phosphate isomerase: GKE62_12640.
Step 2: D-Mannose 6-phosphate <=> D-Mannose 1-phosphate (R01818, EC 5.4.2.8). Catalysed by phosphomannomutase: GKE62_10100.
Step 3: D-Mannose 1-phosphate => GDP-mannose. GTP + D-Mannose 1-phosphate <=> Diphosphate + GDP-mannose (R00885, EC 2.7.7.13). Catalysed by mannose-1-phosphate guanylyltransferase: GKE62_12645.

Further reactions
D-Fructose => D-Fructose 6-phosphate. ATP + D-Fructose <=> ADP + D-Fructose 6-phosphate (R00760, EC 2.7.1.4). Catalysed by fructokinase: GKE62_07495.
D-Fructose 1,6-bisphosphate => D-Fructose 6-phosphate. D-Fructose 1,6-bisphosphate + H2O <=> D-Fructose 6-phosphate + Orthophosphate (R00762, EC 3.1.3.11). Catalysed by fructose-1,6-bisphosphatase I: GKE62_08350; fructose-1,6-bisphosphatase II / sedoheptulose-1,7-bisphosphatase: glpX (GKE62_09410).
D-Fructose 1,6-bisphosphate <=> D-Glyceraldehyde 3-phosphate. D-Fructose 1,6-bisphosphate <=> Glycerone phosphate + D-Glyceraldehyde 3-phosphate (R01068, EC 4.1.2.13). Catalysed by fructose-bisphosphate aldolase, class I: GKE62_01510; fructose-bisphosphate aldolase, class II: fba (GKE62_08360).
D-Glyceraldehyde 3-phosphate <=> Glycerone phosphate (R01015, EC 5.3.1.1). Catalysed by triosephosphate isomerase (TIM): GKE62_04035.
D-Fructose 1-phosphate <=> Glycerone phosphate + D-Glyceraldehyde (R02568, EC 4.1.2.13). Catalysed by fructose-bisphosphate aldolase, class I: GKE62_01510; fructose-bisphosphate aldolase, class II: fba.
D-Mannose => D-Mannose 6-phosphate. Protein N(pi)-phospho-L-histidine + D-Mannose <=> Protein histidine + D-Mannose 6-phosphate (R02630, EC 2.7.1.191). Catalysed by mannose PTS system EIIA component: GKE62_00675.
D-Sorbitol <=> D-Fructose. D-Sorbitol + NAD+ <=> D-Fructose + NADH + H+ (R00875, EC 1.1.1.-). Catalysed by galactitol 2-dehydrogenase / sorbitol dehydrogenase: GKE62_04820.
D-Allose 6-phosphate <=> D-Allulose 6-phosphate (R09030, EC 5.3.1.6). Catalysed by ribose 5-phosphate isomerase B: rpiB (GKE62_04415).

Modules complete in this genome
GDP-Man biosynthesis, Fru-6P => GDP-Man (M01000)
